Tyrosine metabolism in Cutibacterium acnes
Subsystem of 1747.94 (emmamglass/Bacterial_Pathogens_GENRE_Database), a genome-scale metabolic model of Cutibacterium acnes. It holds 13 reactions and 9 genes.
The model file names no subsystems; reactions are grouped by the subsystem or pathway that their identifiers have in BiGG, VMH, KEGG or MetaCyc, so a group may be only a fragment of its pathway.
The model names genes by KEGG entries, such as pad:TIIST44_05945. These are probably homologs, not this organism's own genes.

1. Adrenaline Oxidase, EC 1.4.3.4
   L-Adrenaline + H2O + O2 → H2O2 + Methanamine + 3,4-Dihydroxymandelaldehyde  (cytosol)
   Genes: pad:TIIST44_05945

2. 3,4-Dihydroxyphenylglycolaldehyde Reductase, EC 1.1.1.1
   3,4-Dihydroxymandelaldehyde + NADH + H+ ⇌ 3,4-Dihydroxyphenylethyleneglycol + NAD  (cytosol)
   Genes: wei:EQG49_11970 or msg:MSMEI_6651 or ngg:RG540_CH02840 or reh:H16_B1699 or bul:BW21_1944

3. Normetanephrine Oxidase, EC 1.4.3.4
   L-Normetanephrine + H2O + O2 → 3-Methoxy-4-hydroxyphenylglycolaldehyde + NH3 + H2O2  (cytosol)
   Genes: pad:TIIST44_05945

4. 4-(2-Aminoethyl)-1,2-benzenediol:oxygen, EC 1.4.3.21, 1.4.3.4, 1.4.3.6
   Dopamine + H2O + O2 → Protocatechuatealdehyde + NH3 + H2O2  (cytosol)
   Genes: pad:TIIST44_05945

5. Tyramine:oxygen oxidoreductase(deaminating)(flavin-containing), EC 1.4.3.21, 1.4.3.4, 1.4.3.6
   Tyramine + H2O + O2 → 4-Hydroxyphenylacetaldehyde + NH3 + H2O2  (cytosol)
   Genes: pad:TIIST44_05945

6. Metanephrine Oxidase, EC 1.4.3.4
   L-Metanephrine + H2O + O2 → H2O2 + Methanamine + 3-Methoxy-4-hydroxyphenylglycolaldehyde  (cytosol)
   Genes: pad:TIIST44_05945

7. 3-Methoxytyramine:Oxygen Oxidoreductase (Deaminating) (Copper-Containing), EC 1.4.3.4
   3-Methoxytyramine + H2O + O2 → 3-Methoxy-4-hydroxyphenylacetaldehyde + NH3 + H2O2  (cytosol)
   Genes: pad:TIIST44_05945

8. Noradrenaline Oxidase, EC 1.4.3.4
   Arterenol + H2O + O2 → NH3 + H2O2 + 3,4-Dihydroxymandelaldehyde  (cytosol)
   Genes: pad:TIIST44_05945

9. 3-Maleylpyruvate cis-trans-isomerase, EC 5.2.1.2, 5.2.1.4
   Maleylpyruvate ⇌ 3-Fumarylpyruvate  (cytosol)
   Genes: pad:TIIST44_10440

10. 5-Oxopent-3-ene-1,2,5-tricarboxylate carboxy-lyase, EC 4.1.1.68
   5-Carboxy-2-oxohept-3-enedioate + H+ → 2-Hydroxyhepta-2,4-dienedioate + CO2  (cytosol)
   Genes: say:TPY_2464

11. rxn02885, EC 5.3.2.M1, 5.3.3.-
   2-Oxohept-3-enedioate ⇌ 2-Hydroxyhepta-2,4-dienedioate  (cytosol)
   Genes: say:TPY_2464

12. 3-Hydroxyphenylacetate,NADH:oxygen oxidoreductase (3-hydroxylating), EC 1.14.13.3, 1.14.14.9
   3-Hydroxyphenylacetate + NADH + O2 + H+ → Homoprotocatechuate + H2O + NAD  (cytosol)
   Genes: bmu:Bmul_5076

13. 4-hydroxyphenylacetate,NADH:oxygen oxidoreductase (3-hydroxylating), EC 1.14.13.3, 1.14.14.9
   4-Hydroxyphenylacetate + NADH + O2 + H+ → Homoprotocatechuate + H2O + NAD  (cytosol)
   Genes: bmu:Bmul_5076

Genes: wei:EQG49_11970, msg:MSMEI_6651, ngg:RG540_CH02840, reh:H16_B1699, bul:BW21_1944, pad:TIIST44_05945, pad:TIIST44_10440, say:TPY_2464, bmu:Bmul_5076